Path2Models BMID000000141824: Lipopolysaccharide biosynthesis
Organism: Campylobacter concisus (strain 13826)
18 reactions and 27 genes.
The model assigns no subsystems; reactions are grouped by the KEGG pathway of their KEGG reaction, so a group may be only a fragment of its pathway. Arrows are two-way because the pipeline did not curate directions.

1. D-glycero-beta-D-manno-heptose-7-phosphate aldose-ketose-isomerase (MNXR4759_i), EC 5.3.1.28
   sedoheptulose 7-phosphate(2-) <-> D-glycero-beta-D-manno-heptose 7-phosphate  (intracellular)
   Genes: CCC13826_0578

2. ATP:D-glycero-beta-D-manno-heptose 7-phosphate 1-phosphotransferase (MNXR2785_i), EC 2.7.1.167
   H(+) + D-glycero-beta-D-manno-heptose 1,7-bisphosphate + ADP <-> D-glycero-beta-D-manno-heptose 7-phosphate + ATP  (intracellular)
   Genes: CCC13826_0577

3. D-glycero-beta-D-manno-heptose 1,7-bisphosphate 7-phosphohydrolase (MNXR2786_i), EC 3.1.3.82
   D-glycero-beta-D-manno-heptose 1,7-bisphosphate + H2O <-> D-glycero-beta-D-manno-heptose 1-phosphate + phosphate  (intracellular)
   Genes: CCC13826_0575 or MetaCyc_GHAC_1250_MONOMER

4. ATP:D-glycero-beta-D-manno-heptose 1-phosphate adenylyltransferase (MNXR55602_i), EC 2.7.7.70
   H(+) + D-glycero-beta-D-manno-heptose 1-phosphate + ATP <-> diphosphate(3-) + ADP-D-glycero-D-manno-heptose(2-)  (intracellular)
   Genes: CCC13826_0577 or MetaCyc_GHAC_1248_MONOMER

5. ADP-D-glycero-D-manno-heptose 6-epimerase (MNXR55011_i), EC 5.1.3.20
   ADP-D-glycero-D-manno-heptose(2-) <-> ADP-L-glycero-beta-D-manno-heptose  (intracellular)
   Genes: CCC13826_0576 or MetaCyc_GHAC_1249_MONOMER

6. CTP:3-deoxy-D-manno-octulosonate cytidylyltransferase (MNXR3174_i), EC 2.7.7.38
   H(+) + diphosphate(3-) + CMP-3-deoxy-D-manno-octulosonate <-> CTP(3-) + 3-deoxy-D-manno-octulosonate  (intracellular)
   Genes: CCC13826_2053 or MetaCyc_GHAC_1338_MONOMER

7. 3-Deoxy-D-manno-octulosonate-8-phosphate 8-phosphohydrolase (MNXR3175_i), EC 3.1.3.45
   phosphate + 3-deoxy-D-manno-octulosonate <-> 8-phosphonato-3-deoxy-D-manno-oct-2-ulosonate(3-) + H2O  (intracellular)
   Genes: CCC13826_1990 or MetaCyc_GHAC_1400_MONOMER or MetaCyc_GHAC_1978_MONOMER

8. phosphoenolpyruvate:D-arabinose-5-phosphate C-(1-carboxyvinyl)transferase (phosphate-hydrolysing, 2-carboxy-2-oxoethyl-forming) (MNXR3176_i), EC 2.5.1.55, 4.1.2.16
   D-arabinose 5-phosphate + H2O + phosphoenolpyruvate <-> 8-phosphonato-3-deoxy-D-manno-oct-2-ulosonate(3-) + phosphate  (intracellular)
   Genes: CCC13826_0779 or MetaCyc_GHAC_344_MONOMER or MetaCyc_GHAC_781_MONOMER

9. R05146 (MNXR37169_i), EC 2.3.1.-
   (KDO)2-(lauroyl)-lipid IVA + holo-[acyl-carrier protein] <-> a dodecanoyl-[acp] + (KDO)2-lipid IVA  (intracellular)
   Genes: CCC13826_0471 or MetaCyc_GHAC_1547_MONOMER

10. CMP-3-deoxy-D-manno-oct-2-ulosonate:(KDO)-lipid IVA 3-deoxy-D-manno-oct-2-ulosonate transferase (MNXR3620_i), EC 2.4.99.13
   H(+) + CMP + (KDO)2-lipid IVA <-> (KDO)-lipid IVA + CMP-3-deoxy-D-manno-octulosonate  (intracellular)
   Genes: CCC13826_1436 or MetaCyc_GHAC_1202_MONOMER

11. CMP-3-deoxy-D-manno-oct-2-ulosonate:lipid IVA 3-deoxy-D-manno-oct-2-ulosonate transferase (MNXR3619_i), EC 2.4.99.12
   H(+) + (KDO)-lipid IVA + CMP <-> lipid IVA(4-) + CMP-3-deoxy-D-manno-octulosonate  (intracellular)
   Genes: CCC13826_1436 or MetaCyc_GHAC_1202_MONOMER

12. ATP:2,3,2',3'-tetrakis(3-hydroxytetradecanoyl)-D-glucosaminyl-beta-D-1,6-glucosaminyl-alpha-phosphate 4-O'-phosphotransferase (MNXR5010_i), EC 2.7.1.130
   H(+) + lipid IVA(4-) + ADP <-> lipid A disaccharide + ATP  (intracellular)

13. UDP-2,3-bis(3-hydroxytetradecanoyl)glucosamine:2,3-bis-(3-hydroxytetradecanoyl)-alpha-D-glucosaminyl-1-phosphate 2,3-bis(3-hydroxytetradecanoyl)-glucosaminyltransferase (MNXR55674_i), EC 2.4.1.182
   H(+) + lipid A disaccharide + UDP <-> UDP-2,3-bis(3-hydroxytetradecanoyl)-D-glucosamine(2-) + lipid X(2-)  (intracellular)
   Genes: CCC13826_1576 or MetaCyc_GHAC_584_MONOMER or MetaCyc_GHAC_1572_MONOMER

14. UDP-2,3-bis[(3R)-3-hydroxymyristoyl]-alpha-D-glucosamine 2,3-bis[(3R)-3-hydroxymyristoyl]-beta-D-glucosaminyl 1-phosphate phosphohydrolase (MNXR5314_i), EC 3.6.1.54
   2 H(+) + lipid X(2-) + UMP(2-) <-> UDP-2,3-bis(3-hydroxytetradecanoyl)-D-glucosamine(2-) + H2O  (intracellular)
   Genes: CCC13826_1578

15. (3R)-3-hydroxymyristoyl-[acyl-carrier protein]:UDP-3-O-[(3R)-3-hydroxymyristoyl]-alpha-D-glucosamine N-acetyltransferase (MNXR36061_i), EC 2.3.1.191
   UDP-2,3-bis(3-hydroxytetradecanoyl)-D-glucosamine(2-) + holo-[acyl-carrier protein] <-> (3R)-3-Hydroxytetradecanoyl-[acyl-carrier protein] + UDP-3-O-[(3R)-3-hydroxytetradecanoyl]-D-glucosamine(1-)  (intracellular)
   Genes: CCC13826_0138

16. UDP-3-O-[(3R)-3-hydroxymyristoyl]-N-acetylglucosamine amidohydrolase (MNXR56025_i), EC 3.5.1.108
   H2O + UDP-3-O-[(3R)-3-hydroxytetradecanoyl]-N-acetyl-alpha-D-glucosamine <-> UDP-3-O-[(3R)-3-hydroxytetradecanoyl]-D-glucosamine(1-) + acetate  (intracellular)
   Genes: CCC13826_1297 or MetaCyc_GHAC_500_MONOMER or MetaCyc_GHAC_1489_MONOMER

17. D-glycero-alpha-D-manno-heptose 1,7-bisphosphate 7-phosphohydrolase (MNXR9056_i), EC 3.1.3.83
   H2O + D-glycero-alpha-D-manno-heptose 1,7-bisphosphate <-> D-glycero-alpha-D-manno-heptose 1-phosphate + phosphate  (intracellular)
   Genes: CCC13826_0575

18. D-glycero-alpha-D-manno-heptose 7-phosphate aldose-ketose-isomerase (MNXR19003_i), EC 5.3.1.28
   sedoheptulose 7-phosphate(2-) <-> D-glycero-alpha-D-manno-heptose 7-phosphate  (intracellular)
   Genes: CCC13826_0578